Redox Metabolism in an organism or community that the file does not name
Subsystem of SRR9220794.asm1 (Gibbons-Lab/2021_microbiome_course_data), a genome-scale metabolic model of an organism or community that the file does not name. It holds 5 reactions and 9 genes.
The model file names no subsystems; reactions are grouped by the subsystem or pathway that their identifiers have in BiGG, VMH, KEGG or MetaCyc, so a group may be only a fragment of its pathway.

1. Aldehyde dehydrogenase  formaldehyde  NAD (ALDD1), EC 1.2.1.46
   Formaldehyde + H2O + NAD+ -> Formate + 2 H+ + NADH  (cytosol)
   Genes: k141_200_5 or k141_280_51 or k141_61_82

2. CYTBD2
   2 H+ [cytosol] + Menaquinol 8 [cytosol] + 0.5 O2 [cytosol] -> H2O [cytosol] + 2 H+ [extracellular space] + Menaquinone 8 [cytosol]
   Genes: k141_128_10 and k141_245_149 and k141_284_12

3. Formyl coa hydrolase (FCOAH2), EC 3.1.2.10
   Formyl-CoA(4-) + H2O -> CoA + Formate + H+  (cytosol)
   Genes: k141_260_9

4. CMCBTFL
   Carboxymycobactin T (R=8 carbon, final carbon is carboxyl group) [cytosol] + Iron (Fe3+) [extracellular space] -> Iron(III) chelated carboxymycobactin T (R=8 carbon, final carbon is carboxyl group) [cytosol]
   Genes: k141_18_26 and k141_18_27

5. CMCBTFU
   Iron(III) chelated carboxymycobactin T (R=8 carbon, final carbon is carboxyl group) -> Carboxymycobactin T (R=8 carbon, final carbon is carboxyl group) + Iron (Fe3+) + H+  (cytosol)
   Genes: k141_18_26 and k141_18_27

Genes: k141_200_5, k141_280_51, k141_61_82, k141_18_26, k141_18_27, k141_128_10, k141_245_149, k141_284_12, k141_260_9